A KEGG organism pathway
Organism: Wolbachia endosymbiont of Ceratosolen solmsi (Prokaryotes > Bacteria > Alphaproteobacteria > Wolbachia)
Projected from a reference pathway through KEGG orthologs, so not all of it need apply to this organism.
Only part of this genome's gene assignments is listed here.

Reactions
* (Z)-But-2-ene-1,2,3-tricarboxylate <=> (2S,3R)-3-Hydroxybutane-1,2,3-tricarboxylate. (2S,3R)-3-Hydroxybutane-1,2,3-tricarboxylate <=> (Z)-But-2-ene-1,2,3-tricarboxylate + H2O (R04425, EC 4.2.1.99). Catalysed by aconitate hydratase A / 2-methylisocitrate dehydratase: acnA (HUB95_05660).
* Enzyme N6-(dihydrolipoyl)lysine => Enzyme N6-(lipoyl)lysine. Enzyme N6-(dihydrolipoyl)lysine + NAD+ <=> Enzyme N6-(lipoyl)lysine + NADH + H+ (R07618, EC 1.8.1.4). Catalysed by dihydrolipoyl dehydrogenase: lpdA (HUB95_01955), lpdA (HUB95_04325).
* Succinate <=> Succinyl-CoA. ATP + Succinate + CoA <=> ADP + Orthophosphate + Succinyl-CoA (R00405, EC 6.2.1.5). Catalysed by succinyl-CoA synthetase alpha subunit: sucD (HUB95_01045); succinyl-CoA synthetase beta subunit: sucC (HUB95_01050).

This pathway is Propanoate metabolism - Wolbachia endosymbiont of Ceratosolen solmsi.
KEGG pathway weno00640
Class: Metabolism > Carbohydrate metabolism
